1496.3131.PATRIC.KEGGprot.bhi (csbl/cdifficile_diet_interactions): Pyruvate metabolism
Organism: an organism or community that the file does not name
9 reactions and 25 genes.
The model file names no subsystems; reactions are grouped by the subsystem or pathway that their identifiers have in BiGG, VMH, KEGG or MetaCyc, so a group may be only a fragment of its pathway.
The model names genes by KEGG entries, such as cdc:CD196_2584. These are probably homologs, not this organism's own genes.

1. Glyoxalase Ii, EC 3.1.2.6
   (R)-S-Lactoylglutathione + H2O <=> D-Lactate + GSH + H+  (cytosol)
   Genes: cdc:CD196_2584 or haxi:HAALTHF_35130n or hals:D7D81_11320 or roc:HF520_14930 or asul:DFR86_10350 or cno:NT01CX_1846 or aaq:AOC05_04190 or cck:Ccar_10345 or mett:CIT01_07950 or ckl:CKL_3322

2. (R)-S-Lactoylglutathione methylglyoxal-lyase (isomerizing), EC 4.4.1.5
   (R)-S-Lactoylglutathione <=> 2-Oxopropanal + GSH  (cytosol)
   Genes: blon:BLIJ_0295 or pdc:CDIF630_03933 or efc:EFAU004_01644 or pdu:PDUR_27595 or cdf:CD630_11340

3. Lactate Racemase, EC 5.1.2.1
   L-Lactate <=> D-Lactate  (cytosol)
   Genes: cdf:CD630_11700

4. D-Lactate Dehydrogenase, EC 1.1.1.28
   NAD + D-Lactate <=> NADH + Pyruvate + H+  (cytosol)
   Genes: cdf:CD630_03940

5. 'malic' enzyme, EC 1.1.1.38, 1.1.1.39
   L-Malate + NAD <=> NADH + CO2 + Pyruvate  (cytosol)
   Genes: cdc:CD196_0878

6. ATP:pyruvate, water phosphotransferase, EC 2.7.9.2
   H2O + ATP + Pyruvate => Phosphate + AMP + Phosphoenolpyruvate + 3 H+  (cytosol)
   Genes: bsu:BSU35190

7. NTP:pyruvate O2-phosphotransferase, EC 2.7.1.40
   NTP + Pyruvate <=> NDP + Phosphoenolpyruvate + H+  (cytosol)
   Genes: cdc:CD196_3170

8. Pyruvate Formate Lyase, EC 2.3.1.54
   CoA + Pyruvate <=> Acetyl-CoA + Formate  (cytosol)
   Genes: pca:Pcar_1397 or cdc:CD196_0706 or cazo:G3A45_10220 or ctae:BGI42_07810

9. Ppdk, EC 2.7.9.1
   ATP + Phosphate + Pyruvate => PPi + AMP + Phosphoenolpyruvate + 2 H+  (cytosol)
   Genes: cdc:CD196_2254

Genes: cdc:CD196_2584, haxi:HAALTHF_35130n, hals:D7D81_11320, roc:HF520_14930, asul:DFR86_10350, cno:NT01CX_1846, aaq:AOC05_04190, cck:Ccar_10345, mett:CIT01_07950, ckl:CKL_3322, cdc:CD196_0878, blon:BLIJ_0295, pdc:CDIF630_03933, efc:EFAU004_01644, pdu:PDUR_27595, cdf:CD630_11340, bsu:BSU35190, pca:Pcar_1397, cdc:CD196_0706, cazo:G3A45_10220, ctae:BGI42_07810, cdf:CD630_11700, cdc:CD196_2254, cdc:CD196_3170, cdf:CD630_03940